One subsystem of Vibrio_parahaemolyticus_RIMD_2210633_SEED_model (yw595/SEED), a genome-scale metabolic model of Vibrio parahaemolyticus RIMD 2210633: 4 reactions and 4 genes.

1. Phenylpyruvate:oxygen oxidoreductase (hydroxylating,decarboxylating), EC 1.13.11.27
   O2 + Phenylpyruvate -> CO2 + 2-Hydroxyphenylacetate  (cytosol)
   Genes: peg.1349

2. L-Tryotophan indole-lyase (deaminating), EC 4.1.99.1
   H2O + L-Tryptophan -> NH3 + Pyruvate + indol  (cytosol)
   Genes: peg.3272

3. 5-Carboxymethyl-2-hydroxymuconate, EC 5.3.3.10
   5-Carboxymethyl-2-hydroxymuconate <-> 5-Carboxy-2-oxohept-3-enedioate  (cytosol)
   Genes: peg.240

4. L-Phenylalanine,tetrahydrobiopterin:oxygen oxidoreductase, EC 1.14.16.1
   O2 + L-Phenylalanine + Tetrahydrobiopterin -> H2O + L-Tyrosine + Dihydrobiopterin  (cytosol)
   Genes: peg.3656

Genes: peg.1349, peg.3272, peg.240, peg.3656

Subsystem: Aromatic amino acid degradation